C4 photosynthetic carbon assimilation cycle, PEPCK type in an organism or community that the file does not name
Subsystem of IAI1 (PaulineGHG/aucomana), a genome-scale metabolic model of an organism or community that the file does not name. It holds 7 reactions and 11 genes.

1. aspartate aminotransferase, PLP-dependent
   L-aspartate + 2-oxoglutarate ⇌ oxaloacetate + L-glutamate  (cytosol)
   Genes: (ECIAI1_1435) or (ECIAI1_0969) or (ECIAI1_2364) or (ECIAI1_2445)

2. aspartate aminotransferase, PLP-dependent
   2-oxoglutarate + L-aspartate ⇌ oxaloacetate + L-glutamate  (cytosol)
   Genes: (ECIAI1_1435) or (ECIAI1_0969) or (ECIAI1_2364) or (ECIAI1_2445)

3. putative fused malic enzyme oxidoreductase; putative phosphotransacetylase
   (S)-malate + NADP+ ⇌ H+ + NADPH + oxaloacetate  (cytosol)
   Genes: ECIAI1_2511

4. phosphoenolpyruvate carboxykinase
   oxaloacetate + ATP → phosphoenolpyruvate + ADP + CO2  (cytosol)
   Genes: ECIAI1_3544

5. phosphoenolpyruvate carboxylase
   phosphoenolpyruvate + hydrogencarbonate → phosphate + oxaloacetate  (cytosol)
   Genes: ECIAI1_4164

6. putative fused malic enzyme oxidoreductase; putative phosphotransacetylase
   (S)-malate + NADP+ → pyruvate + CO2 + NADPH  (cytosol)
   Genes: ECIAI1_2511

7. carbonic anhydrase
   hydrogencarbonate + H+ ⇌ CO2 + H2O  (cytosol)
   Genes: (ECIAI1_0124) or (ECIAI1_0037) or (ECIAI1_1227) or (ECIAI1_0341)

Genes: ECIAI1_1435, ECIAI1_0969, ECIAI1_2364, ECIAI1_2445, ECIAI1_2511, ECIAI1_4164, ECIAI1_3544, ECIAI1_0124, ECIAI1_0037, ECIAI1_1227, ECIAI1_0341